Taurine and hypotaurine metabolism in Bacteroidales bacterium H3 (metagenomic species pangenome msp_0802)
Subsystem of Gut microbiome atlas model msp_0802, a genome-scale metabolic model of Bacteroidales bacterium H3 (metagenomic species pangenome msp_0802). It holds 6 reactions.
The model file names no subsystems; reactions are grouped by the subsystem or pathway that their identifiers have in BiGG, VMH, KEGG or MetaCyc, so a group may be only a fragment of its pathway.

1. Acetyl-CoA:orthophosphate acetyltransferase, EC 2.3.1.8
   Phosphate + Acetyl-CoA + H+ ⇌ CoA + Acetylphosphate  (cytosol)

2. ATP:acetate phosphotransferase, EC 2.7.2.1, 2.7.2.15
   ADP + Acetylphosphate → ATP + Acetate + H+  (cytosol)

3. rxn01758
   H2O + NAD + 3-Sulfinoalanine → NADH + H+ + L-Cysteate  (cytosol)

4. 3-Sulfoalanine carboxy-lyase, EC 4.1.1.15, 4.1.1.29
   H+ + L-Cysteate → CO2 + Taurine  (cytosol)

5. (5-Glutamyl)-peptide:amino-acid 5-glutamyltransferase, EC 2.3.2.2
   H+ + Taurine + (5-L-Glutamyl)-peptide ⇌ 5-Glutamyl-taurine + Peptide  (cytosol)

6. 3-Sulfino-L-alanine carboxy-lyase, EC 4.1.1.15, 4.1.1.29
   H+ + 3-Sulfinoalanine → CO2 + Hypotaurine  (cytosol)